One subsystem of Path2Models BMID000000142622, a genome-scale metabolic model of Mycobacterium tuberculosis RGTB423: 8 reactions and 11 genes.
The model assigns no subsystems; reactions are grouped by the KEGG pathway of their KEGG reaction, so a group may be only a fragment of its pathway. Arrows are two-way because the pipeline did not curate directions.

1. 1-(5-phospho-D-ribosyl)-ATP:diphosphate phospho-alpha-D-ribosyl-transferase, EC 2.4.2.17
   ATP + 5-phosphoribosyl diphosphate <-> diphosphate(3-) + 1-(5-phospho-D-ribosyl)-ATP  (intracellular)
   Genes: MRGA423_13185

2. Phosphoribosyl-ATP pyrophosphohydrolase, EC 3.6.1.31
   H(+) + diphosphate(3-) + 1-(5-phosphoribosyl)-5'-AMP <-> 1-(5-phospho-D-ribosyl)-ATP + H2O  (intracellular)
   Genes: MRGA423_13190

3. L-Histidinol-phosphate phosphohydrolase, EC 3.1.3.15
   L-histidinol(1+) + phosphate <-> L-histidinol phosphate(1-) + H2O  (intracellular)
   Genes: MRGA423_19560

4. 5-Amino-2-oxopentanoate:2-oxoglutarate aminotransferase, EC 2.6.1.9
   3-(imidazol-4-yl)-2-oxopropyl phosphate(2-) + L-glutamate <-> L-histidinol phosphate(1-) + 2-oxoglutarate  (intracellular)
   Genes: MRGA423_09980 or MRGA423_13885 or MRGA423_23770

5. D-erythro-1-(Imidazol-4-yl)glycerol 3-phosphate hydro-lyase, EC 4.2.1.19
   3-(imidazol-4-yl)-2-oxopropyl phosphate(2-) + H2O <-> D-erythro-1-(imidazol-4-yl)glycerol 3-phosphate(2-)  (intracellular)
   Genes: MRGA423_09985

6. R04558, EC 2.4.2.-, 4.1.3.-
   H(+) + D-erythro-1-(imidazol-4-yl)glycerol 3-phosphate(2-) + 5-amino-1-(5-phospho-D-ribosyl)imidazole-4-carboxamide(2-) + L-glutamate <-> 5-[(5-phospho-1-deoxy-D-ribulos-1-ylimino)methylamino]-1-(5-phospho-D-ribosyl)imidazole-4-carboxamide + L-glutamine zwitterion  (intracellular)
   Genes: MRGA423_10005 or MRGA423_09990

7. N-(5'-Phospho-D-ribosylformimino)-5-amino-1- (5''-phospho-D-ribosyl)-4-imidazolecarboxamide ketol-isomerase, EC 5.3.1.16
   1-(5-phospho-D-ribosyl)-5-[(5-phospho-D-ribosylamino)methylideneamino]imidazole-4-carboxamide(4-) <-> 5-[(5-phospho-1-deoxy-D-ribulos-1-ylimino)methylamino]-1-(5-phospho-D-ribosyl)imidazole-4-carboxamide  (intracellular)
   Genes: MRGA423_09995

8. 1-(5-phospho-D-ribosyl)-AMP 1,6-hydrolase, EC 3.5.4.19
   1-(5-phospho-D-ribosyl)-5-[(5-phospho-D-ribosylamino)methylideneamino]imidazole-4-carboxamide(4-) <-> 1-(5-phosphoribosyl)-5'-AMP + H2O  (intracellular)
   Genes: MRGA423_10010

Genes: MRGA423_13185, MRGA423_19560, MRGA423_09980, MRGA423_13885, MRGA423_23770, MRGA423_09985, MRGA423_09995, MRGA423_10010, MRGA423_13190, MRGA423_10005, MRGA423_09990

Subsystem: Histidine metabolism